Ubiquinone and other terpenoid-quinone biosynthesis in Lactiplantibacillus plantarum
Subsystem of Lactobacillus plantarum strain Lp820 (Tjmoutinho/Lactobacillus), a genome-scale metabolic model of Lactiplantibacillus plantarum. It holds 7 reactions and 8 genes.
The model file names no subsystems; reactions are grouped by the subsystem or pathway that their identifiers have in BiGG, VMH, KEGG or MetaCyc, so a group may be only a fragment of its pathway.

- 2-Oxoglutarate + L-Tyrosine <-> L-Glutamate + p-hydroxyphenylpyruvate in the cytosol. L-Tyrosine:2-oxoglutarate aminotransferase (EC 2.6.1.1, 2.6.1.5, 2.6.1.57), encoded by (1590_._585_._peg_._1602 or 1590_._585_._peg_._1603 or 1590_._585_._peg_._2513 or 1590_._585_._peg_._2827 or 1590_._585_._peg_._2971 or 1590_._585_._peg_._2973 or 1590_._585_._peg_._783) or 1590_._585_._peg_._1497.
- S-Adenosyl-L-methionine + 2-Octaprenyl-6-hydroxyphenol -> S-Adenosyl-homocysteine + H+ + 2-Octaprenyl-6-methoxyphenol in the cytosol. S-adenosyl-L-methionine:3-(all-trans-octaprenyl)benzene-1,2-diol 2-O-methyltransferase (EC 2.1.1.222), no gene assigned.
- S-Adenosyl-L-methionine + 2-Octaprenyl-6-methoxy-1,4-benzoquinone -> S-Adenosyl-homocysteine + H+ + 2-Octaprenyl-3-methyl-6-methoxy-1,4-benzoquinone in the cytosol. rxn03397_c (EC 2.1.1.201), no gene assigned.
- NADPH + O2 + H+ + 2-Octaprenyl-3-methyl-6-methoxy-1,4-benzoquinone -> H2O + NADP + 2-Octaprenyl-3-methyl-5-hydroxy-6-methoxy-1,4-benzoquinone in the cytosol. 2-Octaprenyl-3-methyl-6-methoxy-1,4-benzoquinone ,NADPH2:oxygen oxidoreductase (EC 1.14.13.-), no gene assigned.
- S-Adenosyl-L-methionine + 2-Octaprenyl-3-methyl-5-hydroxy-6-methoxy-1,4-benzoquinone -> S-Adenosyl-homocysteine + H+ + Ubiquinone-8 in the cytosol. 3-demethylubiquinone-9 3-o-methyltransferase (EC 2.1.1.64), no gene assigned.
- 4-Hydroxybenzoate + Farnesylfarnesylgeraniol -> PPi + H+ + 3-Octaprenyl-4-hydroxybenzoate in the cytosol. all-trans-octaprenyl-diphosphate:4-hydroxybenzoate 3-octaprenyltransferase (EC 2.5.1.-, 2.5.1.39), no gene assigned.
- H+ + 3-Octaprenyl-4-hydroxybenzoate -> CO2 + 2-Octaprenylphenol in the cytosol. 3-octaprenyl-4-hydroxybenzoate carboxy-lyase (EC 4.1.1.-), no gene assigned.